Photobacterium_profundum_SS9_SEED_model (yw595/SEED): Inositol catabolism
Organism: Photobacterium profundum SS9
9 reactions and 12 genes.

- H2O + Inositol 3-phosphate → Phosphate + H+ + L-Inositol in the cytosol. 1D-myo-Inositol 3-phosphate phosphahydrolase (EC 3.1.3.25), encoded by peg.2971.
- NAD + L-Inositol ⇌ NADH + H+ + 2-Inosose in the cytosol. myo-Inositol:NAD+ 2-oxidoreductase (EC 1.1.1.18), encoded by peg.498.
- 2-Inosose → H2O + DKDI in the cytosol. 2,4,6/3,5-Pentahydroxycyclohexanone hydro-lyase (EC 4.2.1.44), encoded by (peg.496) or (peg.512).
- H2O + DKDI → H+ + 5-Deoxy glucuronic acid in the cytosol. rxn12147 (EC 3.7.1.-, 3.7.1.22), encoded by (peg.497) or (peg.511).
- 5-Deoxy glucuronic acid ⇌ DKH in the cytosol. rxn12146 (EC 5.3.1.-), encoded by (peg.500) or (peg.504).
- ATP + DKH ⇌ ADP + DKHP in the cytosol. ATP:5-dehydro-2-deoxy-D-gluconate 6-phosphotransferase (EC 2.7.1.92), encoded by peg.510.
- DKHP ⇌ Glycerone-phosphate + 3-Oxopropanoate in the cytosol. 5-Dehydro-2-deoxy-D-glyconate-6-phosphate (EC 4.1.2.29), encoded by peg.501.
- NAD + CoA + 3-Oxopropanoate ⇌ NADH + CO2 + Acetyl-CoA in the cytosol. 3-Oxopropanoate:NAD+ oxidoreductase (decarboxylating, (EC 1.2.1.18), encoded by (peg.1195) or (peg.513).
- H2O + Inositol 4-phosphate → Phosphate + H+ + L-Inositol in the cytosol. myo-Inositol 4-phosphate phosphahydrolase (EC 3.1.3.25), encoded by peg.2971.

Genes: peg.2971, peg.498, peg.1195, peg.513, peg.497, peg.511, peg.510, peg.501, peg.496, peg.512, peg.500, peg.504